Ketogluconate Metabolism (SMP0461441)

Organism: Prevotella copri
Category: Metabolite Pathway / Metabolic
Propagated by homology from SMP0002017

Description:
The ketogluconate metabolism starts with the degradation of 2,5-didehydro-D-gluconate either through a NADPH dependent 2,5-diketo-D-gluconate reductase resulting in the release of a NADP and 5-dehydro-D-gluconate or through a NADPH dependent 2,5-diketo-D-gluconate reductase protein complex resulting in the release of a NADP and a 2-keto-L-gulonate. The 2-keto-L-gulonate interacts with a NADPH 2-keto-L-gulonate reductase resulting in a NADP and a L-idonate. The L-idonate interacts with a NADP L-idonate 5-dehydrogenase resulting in the release of hydrogen ion, a NADPH and a 5-dehydro-D-gluconate. The 5-dehydro-D-gluconate interacts with a NADPH driven 5-keto-D-gluconate 5-reductase resulting in the release of a NADP and a D-gluconate. The other way to produce D-gluconate is by having 2,5-Didehydro-D-gluconate interacting with a NADPH and hydrogen ion resulting in the release of a NADP and a 2-keto-D-gluconate which then interact with NADPH a 2-keto-D-gluconate reductase resulting in a NADP and a D-gluconate The D-gluconate is phosphorylated by an ATP driven D-gluconate kinase resulting in a ADP, a hydrogen ion and a D-gluconate 6-phosphate. This compound can either join the Entner-Doudoroff pathway or be metabolized by a NADP dependent 6-phosphogluconate dehydrogenase resulting in a NADPH, a carbon dioxide and a D-ribulose 5-phosphate. The Entner-doudoroff pathway is dehydrated by a phosphogluconate dehydratase resulting in a water molecule and a 2-dehydro-3-deoxy-D-gluconate 6-phosphate. This compound then interacts with a 2-keto-3-deoxygluconate 6-phosphate aldolase resulting in a D-glyceraldehyde 3-phosphate and a pyruvic acid. The d-glyceraldehyde 3-phosphate is incorporated into a glycolysis while the pyruvic acid is decarboxylated into acetyl CoA